blankName (saracardoso/Metabolic_Models): Transport reactions (part 10 of 23)
Organism: Homo sapiens
4034 reactions and 586 genes.

1382. MAR06208
   glutathionyl-leukotriene C4 [cytosol] + HCO3- [cytosol] + prostaglandin H2 [extracellular] -> glutathionyl-leukotriene C4 [extracellular] + HCO3- [extracellular] + prostaglandin H2 [cytosol]
   Genes: SLCO1B1
   Evidence: PMID 14579113, 11076396
   MetaNetX MNXR106199 Closed in the default model.

1383. MAR06273
   prostaglandin H2 [cytosol] -> prostaglandin H2 [extracellular]
   Genes: SLC22A10
   Evidence: PMID 12883891, 12856180, 11023036, 1554704, 18021224, 4553030, 793184, 8725559, 8781017, 12739169
   MetaNetX MNXR106252 Closed in the default model.

1384. MAR06209
   HCO3- [cytosol] + prostaglandin H2 [extracellular] + S-glutathionyl-2-4-dinitrobenzene [cytosol] -> HCO3- [extracellular] + prostaglandin H2 [cytosol] + S-glutathionyl-2-4-dinitrobenzene [extracellular]
   Genes: SLCO1B1
   Evidence: PMID 14579113, 11076396
   MetaNetX MNXR106200 Closed in the default model.

1385. MAR01311
   prostaglandin H2 [cytosol] <-> prostaglandin H2 [endoplasmic reticulum]

1386. MAR06210
   HCO3- [cytosol] + prostaglandin H2 [extracellular] + S-glutathionyl-ethacrynic acid [cytosol] -> HCO3- [extracellular] + prostaglandin H2 [cytosol] + S-glutathionyl-ethacrynic acid [extracellular]
   Genes: SLCO1B1
   Evidence: PMID 14579113, 11076396
   MetaNetX MNXR106201 Closed in the default model.

1387. MAR06239
   GSH [cytosol] + HCO3- [cytosol] + prostaglandin H2 [extracellular] -> GSH [extracellular] + HCO3- [extracellular] + prostaglandin H2 [cytosol]
   Genes: SLCO2A1
   Evidence: PMID 11076394, 11076396, 14579113
   MetaNetX MNXR106231 Closed in the default model.

1388. MAR08936
   HCO3- [cytosol] + prostaglandin H2 [extracellular] -> HCO3- [extracellular] + prostaglandin H2 [cytosol]
   Genes: SLCO2A1
   MetaNetX MNXR103205 Closed in the default model.

1389. MAR06211
   glutathionyl-leukotriene C4 [cytosol] + HCO3- [cytosol] + prostaglandin I2 [extracellular] -> glutathionyl-leukotriene C4 [extracellular] + HCO3- [extracellular] + prostaglandin I2 [cytosol]
   Genes: SLCO1B1
   Evidence: PMID 14579113, 11076396
   MetaNetX MNXR106202 Closed in the default model.

1390. MAR06274
   prostaglandin I2 [cytosol] -> prostaglandin I2 [extracellular]
   Genes: SLC22A10
   Evidence: PMID 12883891, 12856180, 11023036, 1554704, 18021224, 4553030, 793184, 8725559, 8781017, 12739169
   MetaNetX MNXR103207 Closed in the default model.

1391. MAR06212
   HCO3- [cytosol] + prostaglandin I2 [extracellular] + S-glutathionyl-2-4-dinitrobenzene [cytosol] -> HCO3- [extracellular] + prostaglandin I2 [cytosol] + S-glutathionyl-2-4-dinitrobenzene [extracellular]
   Genes: SLCO1B1
   Evidence: PMID 14579113, 11076396
   MetaNetX MNXR106203 Closed in the default model.

1392. MAR01309
   prostaglandin I2 [cytosol] -> prostaglandin I2 [endoplasmic reticulum] Closed in the default model.

1393. Formation of Prostaglandin I2 (MAR10395)
   prostaglandin I2 -> 15-Keto-Prostaglandin F2A  (cytosol)
   Evidence: PMID 21962087 Closed in the default model.

1394. MAR06213
   HCO3- [cytosol] + prostaglandin I2 [extracellular] + S-glutathionyl-ethacrynic acid [cytosol] -> HCO3- [extracellular] + prostaglandin I2 [cytosol] + S-glutathionyl-ethacrynic acid [extracellular]
   Genes: SLCO1B1
   Evidence: PMID 14579113, 11076396
   MetaNetX MNXR106204 Closed in the default model.

1395. MAR06240
   GSH [cytosol] + HCO3- [cytosol] + prostaglandin I2 [extracellular] -> GSH [extracellular] + HCO3- [extracellular] + prostaglandin I2 [cytosol]
   Genes: SLCO2A1
   Evidence: PMID 11076394, 11076396, 14579113
   MetaNetX MNXR106232 Closed in the default model.

1396. MAR08937
   HCO3- [cytosol] + prostaglandin I2 [extracellular] -> HCO3- [extracellular] + prostaglandin I2 [cytosol]
   MetaNetX MNXR103206 Closed in the default model.

1397. Resistance-Nodulation-Cell Division (Rnd) Tcdb:2.A.60.1.14 (MAR02390)
   glutathionyl-leukotriene C4 [cytosol] + HCO3- [cytosol] + Chenodeoxycholate [extracellular] -> glutathionyl-leukotriene C4 [extracellular] + HCO3- [extracellular] + Chenodeoxycholate [cytosol]
   Genes: SLCO1A2
   Evidence: PMID 11076394, 11076396, 14579113
   MetaNetX MNXR106054 Closed in the default model.

1398. ATP-Binding Cassette (ABC) Tcdb:3.A.1.208.2 (MAR02276)
   ATP [cytosol] + H2O [cytosol] + Chenodeoxycholate [cytosol] -> ADP [cytosol] + H+ [cytosol] + Pi [cytosol] + Chenodeoxycholate [extracellular]
   Genes: ABCC2
   Evidence: PMID 14716480, 15209530, 15297262
   MetaNetX MNXR105414 Closed in the default model.

1399. Glycoside-Pentoside-Hexuronide (Gph):Cation Symporter Tcdb:2.A.28.1.1 (MAR02384)
   2 Na+ [extracellular] + Chenodeoxycholate [extracellular] -> 2 Na+ [cytosol] + Chenodeoxycholate [cytosol]
   Genes: SLC10A1
   Evidence: PMID 11076396, 11819755, 17404808, 6384004
   MetaNetX MNXR105478 Closed in the default model.

1400. Facilitated Diffusion (MAR02277)
   Chenodeoxycholate [cytosol] -> Chenodeoxycholate [endoplasmic reticulum]
   Evidence: PMID 15975683
   MetaNetX MNXR105415 Closed in the default model.

1401. Formation of Sulfochenodeoxycholate (MAR10447)
   PAPS + Chenodeoxycholate -> H+ + PAP + sulfochenodeoxycholate  (cytosol)
   Genes: SULT2A1
   Evidence: PMID 19131563, 16949895

1402. Resistance-Nodulation-Cell Division (Rnd) Tcdb:2.A.60.1.14 (MAR02392)
   HCO3- [cytosol] + S-glutathionyl-2-4-dinitrobenzene [cytosol] + Chenodeoxycholate [extracellular] -> HCO3- [extracellular] + S-glutathionyl-2-4-dinitrobenzene [extracellular] + Chenodeoxycholate [cytosol]
   Genes: SLCO1A2
   Evidence: PMID 11076394, 11076396, 14579113
   MetaNetX MNXR106055 Closed in the default model.

1403. Resistance-Nodulation-Cell Division (Rnd) Tcdb:2.A.60.1.14 (MAR02394)
   HCO3- [cytosol] + S-glutathionyl-ethacrynic acid [cytosol] + Chenodeoxycholate [extracellular] -> HCO3- [extracellular] + S-glutathionyl-ethacrynic acid [extracellular] + Chenodeoxycholate [cytosol]
   Genes: SLCO1A2
   Evidence: PMID 11076394, 11076396, 14579113
   MetaNetX MNXR106056

1404. Resistance-Nodulation-Cell Division (Rnd) Tcdb:2.A.60.1.5 (MAR02396)
   glutathionyl-leukotriene C4 [cytosol] + HCO3- [cytosol] + 10-HETE [extracellular] -> 10-HETE [cytosol] + glutathionyl-leukotriene C4 [extracellular] + HCO3- [extracellular]
   Genes: SLCO1B1
   Evidence: PMID 11076396, 14579113
   MetaNetX MNXR106133 Closed in the default model.

1405. Transport of W-Hydroxyl Arachidonic Acid, Active Transport (MAR10409)
   10-HETE [cytosol] + ATP [cytosol] + H2O [cytosol] -> ADP [cytosol] + H+ [cytosol] + Pi [cytosol] + 10-HETE [extracellular]
   Evidence: PMID 24653705, 9831619, 5555776, 23104810 Closed in the default model.

1406. Resistance-Nodulation-Cell Division (Rnd) Tcdb:2.A.60.1.5 (MAR02398)
   HCO3- [cytosol] + S-glutathionyl-2-4-dinitrobenzene [cytosol] + 10-HETE [extracellular] -> 10-HETE [cytosol] + HCO3- [extracellular] + S-glutathionyl-2-4-dinitrobenzene [extracellular]
   Genes: SLCO1B1
   Evidence: PMID 11076396, 14579113
   MetaNetX MNXR106134 Closed in the default model.

1407. Transport of W-Hydroxyl Arachidonic Acid, Diffusion (MAR10410)
   10-HETE [cytosol] <-> 10-HETE [extracellular]

1408. Resistance-Nodulation-Cell Division (Rnd) Tcdb:2.A.60.1.5 (MAR02400)
   HCO3- [cytosol] + S-glutathionyl-ethacrynic acid [cytosol] + 10-HETE [extracellular] -> 10-HETE [cytosol] + HCO3- [extracellular] + S-glutathionyl-ethacrynic acid [extracellular]
   Genes: SLCO1B1
   Evidence: PMID 11076396, 14579113
   MetaNetX MNXR106135 Closed in the default model.

1409. Resistance-Nodulation-Cell Division (Rnd) Tcdb:2.A.60.1.2 (MAR02402)
   GSH [cytosol] + HCO3- [cytosol] + 10-HETE [extracellular] -> 10-HETE [cytosol] + GSH [extracellular] + HCO3- [extracellular]
   Genes: SLCO2A1
   Evidence: PMID 11076394, 11076396, 14579113
   MetaNetX MNXR106212 Closed in the default model.

1410. Organic Anion Transporter 5 Utilized Transport (MAR02404)
   10-HETE [extracellular] -> 10-HETE [cytosol]
   Genes: SLC22A10
   Evidence: PMID 11023036, 12739169, 12856180, 12883891, 1554704, 18021224, 4553030, 793184, 8725559, 8781017
   MetaNetX MNXR106235 Closed in the default model.

1411. MAR04868
   malate [cytosol] + sulfite [mitochondria] -> malate [mitochondria] + sulfite [cytosol]
   Genes: SLC25A10
   Evidence: PMID 14598172, 10585886, 4424886, 4441366, 5099217, 8329439
   MetaNetX MNXR101348 Closed in the default model.

1412. MAR03951
   Na+ [cytosol] + sulfite [cytosol] <-> Na+ [extracellular] + sulfite [extracellular]

1413. Transport of Methylmalonate, Antiport with Sulphite (MAR10363)
   methylmalonate [cytosol] + sulfite [extracellular] -> sulfite [cytosol] + methylmalonate [extracellular]
   Evidence: PMID 18213522 Closed in the default model.

1414. MAR04184, EC 1.8.2.1
   2 ferricytochrome C [mitochondria] + H2O [cytosol] + sulfite [cytosol] -> 2 ferrocytochrome C [mitochondria] + 2 H+ [cytosol] + sulfate [cytosol]
   Genes: SUOX
   Evidence: PMID 17459792
   KEGG R00528; MetaNetX MNXR106563 Closed in the default model.

1415. MAR06522
   malate [cytosol] + thiosulfate [mitochondria] -> malate [mitochondria] + thiosulfate [cytosol]
   Genes: SLC25A10
   MetaNetX MNXR101357 Closed in the default model.

1416. Transport of L-Malate (MAR09030)
   malate [extracellular] <-> malate [cytosol]
   MetaNetX MNXR101367

1417. MAR04854
   fumarate [cytosol] + succinate [mitochondria] -> fumarate [mitochondria] + succinate [cytosol]
   Genes: SLC25A10
   Evidence: PMID 14598172, 17173541, 18406340, 10585886, 4424886, 4441366, 5099217, 8329439
   Rhea 29326, 29323; MetaNetX MNXR104633 Closed in the default model.

1418. MAR04862
   Pi [mitochondria] + succinate [cytosol] -> Pi [cytosol] + succinate [mitochondria]
   Genes: SLC25A10
   Evidence: PMID 14598172, 10585886, 4424886, 4441366, 5099217, 8329439
   MetaNetX MNXR104626 Closed in the default model.

1419. MAR04863
   succinate [cytosol] + sulfate [mitochondria] -> succinate [mitochondria] + sulfate [cytosol]
   Genes: SLC25A10
   Evidence: PMID 14598172, 10585886, 4424886, 4441366, 5099217, 8329439
   MetaNetX MNXR105395 Closed in the default model.

1420. MAR04864
   succinate [cytosol] + sulfite [mitochondria] -> succinate [mitochondria] + sulfite [cytosol]
   Genes: SLC25A10
   Evidence: PMID 14598172, 10585886, 4424886, 4441366, 5099217, 8329439
   MetaNetX MNXR105396 Closed in the default model.

1421. MAR06987
   succinate [cytosol] <-> succinate [peroxisome]

1422. Transport of L-2-Aminoadipate (MAR09832)
   L-2-aminoadipate [extracellular] <-> L-2-aminoadipate [cytosol]

1423. MAR06052
   (R)-3-hydroxybutanoate [cytosol] + butyrate [extracellular] -> (R)-3-hydroxybutanoate [extracellular] + butyrate [cytosol]
   Genes: SLC16A8 or SLC16A6 or SLC16A7 or SLC16A3 or SLC16A1 or SLC16A4 or SLC16A5
   Evidence: PMID 12739169
   MetaNetX MNXR106033 Closed in the default model.

1424. Butyrate Transport by Smct1 (MAR09874)
   butyrate [extracellular] + Na+ [extracellular] -> butyrate [cytosol] + Na+ [cytosol]
   Genes: SLC5A8 Closed in the default model.

1425. Butyrate Transport via Proton Symport, Reversible (MAR11396)
   butyrate [extracellular] + H+ [extracellular] -> butyrate [cytosol] + H+ [cytosol]
   Genes: SLC16A1
   Evidence: PMID 10510291, 11827462, 12739169, 7835905, 8476015, 9508842, 9649795, 9824713
   MetaNetX MNXR96353 Closed in the default model.

1426. MAR05292
   acetate [cytosol] <-> acetate [mitochondria]
   Genes: SLC16A12 or SLC16A9 or SLC16A13
   Evidence: PMID 11004451, 911815
   Rhea 27817, 27814; MetaNetX MNXR95429

1427. MAR09679
   acetate [peroxisome] <-> acetate [cytosol]
   Rhea 27817, 27814

1428. MAR08496
   acetate [cytosol] <-> acetate [Golgi apparatus]
   Genes: SLC16A12 or SLC16A9 or SLC16A13
   Rhea 27817, 27814; MetaNetX MNXR95431

1429. Acetate Mitochondrial Transport via Proton Symport (MAR00061), EC 2.1.1.4
   acetate [cytosol] + H+ [cytosol] -> acetate [mitochondria] + H+ [mitochondria]
   Evidence: PMID 10198029, 15755952
   MetaNetX MNXR95429 Closed in the default model.

1430. MAR04977
   acetoacetate [cytosol] + H+ [cytosol] -> acetoacetate [mitochondria] + H+ [mitochondria]
   Genes: SLC16A1
   Evidence: PMID 12739169, 18305372
   MetaNetX MNXR95207 Closed in the default model.

1431. Acetoacetate Intracellular Transport Unknown Mechanism (MAR00056), EC 2.3.1.16
   acetoacetate [cytosol] <-> acetoacetate [peroxisome]
   Rhea 29754, 29751; MetaNetX MNXR95208

1432. MAR05016
   (R)-3-hydroxybutanoate [cytosol] + H+ [cytosol] -> (R)-3-hydroxybutanoate [mitochondria] + H+ [mitochondria]
   Genes: SLC16A1
   Evidence: PMID 12739169, 18305372
   MetaNetX MNXR96249 Closed in the default model.

1433. MAR05015
   (R)-3-hydroxybutanoate [mitochondria] + H+ [inner mitochondria] -> (R)-3-hydroxybutanoate [cytosol] + H+ [mitochondria]
   MetaNetX MNXR96249

1434. MAR05442
   ATP [cytosol] + GSH [cytosol] + H2O [cytosol] -> ADP [cytosol] + GSH [extracellular] + H+ [cytosol] + Pi [cytosol]
   Genes: ABCC5
   Rhea 29788, 29787; MetaNetX MNXR100447

1435. MAR06231
   GSH [cytosol] + HCO3- [cytosol] + prostaglandin D2 [extracellular] -> GSH [extracellular] + HCO3- [extracellular] + prostaglandin D2 [cytosol]
   Genes: SLCO2A1
   Evidence: PMID 11076394, 11076396, 14579113
   MetaNetX MNXR106223 Closed in the default model.

1436. MAR06236
   GSH [cytosol] + HCO3- [cytosol] + prostaglandin F2alpha [extracellular] -> GSH [extracellular] + HCO3- [extracellular] + prostaglandin F2alpha [cytosol]
   Genes: SLCO2A1
   Evidence: PMID 11076394, 11076396, 14579113
   MetaNetX MNXR106228 Closed in the default model.

1437. MAR04940
   GSH [cytosol] + Pi [mitochondria] -> GSH [mitochondria] + Pi [cytosol]
   Genes: SLC25A10
   Evidence: PMID 15845418, 16600197, 9639574
   MetaNetX MNXR105402 Closed in the default model.

1438. MAR09014
   GSH [cytosol] -> GSH [peroxisome]

1439. MAR01035
   GSH [cytosol] <-> GSH [endoplasmic reticulum]
   MetaNetX MNXR100449

1440. Utilized Transport (MAR02382), EC 1.8.1.9
   GSH [cytosol] -> GSH [extracellular]
   Evidence: PMID 15845416
   MetaNetX MNXR100449 Closed in the default model.

1441. MAR08660
   cholate [extracellular] + 2 Na+ [extracellular] -> cholate [cytosol] + 2 Na+ [cytosol]
   Genes: SLC10A1 or SLC10A2
   MetaNetX MNXR96696 Closed in the default model.

1442. MAR01666, EC 6.2.1.7
   cholate [mitochondria] -> cholate [cytosol]
   Genes: SLC27A5 or SLC27A2
   Evidence: PMID 12543708
   MetaNetX MNXR125298

1443. MAR01679
   5beta-cholestane-3alpha,7alpha-diol [cytosol] -> 5beta-cholestane-3alpha,7alpha-diol [mitochondria]
   Evidence: PMID 12543708
   MetaNetX MNXR105426, MNXR125301 Closed in the default model.

1444. MAR01694, EC 2.3.1.176, 2.3.1.16
   3alpha,7alpha-dihydroxy-5beta-cholestanate [cytosol] -> 3alpha,7alpha-dihydroxy-5beta-cholestanate [mitochondria]
   Genes: ACAA1 or HADHB or MYO5B or ACAA2
   Evidence: PMID 12543708
   MetaNetX MNXR125300 Closed in the default model.

1445. Lipid, Flip-Flop Intracellular Transport (MAR00221), EC 4.1.1.34
   3alpha,7alpha-dihydroxy-5beta-cholestanate [mitochondria] -> 3alpha,7alpha-dihydroxy-5beta-cholestanate [peroxisome]
   Evidence: PMID 12840657
   MetaNetX MNXR97377 Closed in the default model.

1446. MAR01695
   3alpha,7alpha-dihydroxy-5beta-cholestanate [cytosol] -> 3alpha,7alpha-dihydroxy-5beta-cholestanate [endoplasmic reticulum]
   Evidence: PMID 12543708
   MetaNetX MNXR97377 Closed in the default model.

1447. MAR01696
   3alpha,7alpha-dihydroxy-5beta-cholestanate [cytosol] + ATP [cytosol] + H2O [cytosol] -> 3alpha,7alpha-dihydroxy-5beta-cholestanate [peroxisome] + ADP [cytosol] + H+ [cytosol] + Pi [cytosol]
   Genes: ABCD3
   Evidence: PMID 17173541
   MetaNetX MNXR106327 Closed in the default model.

1448. MAR01701
   25(R)DHCA-CoA [cytosol] <-> 25(R)DHCA-CoA [peroxisome]
   Evidence: PMID 12543708
   MetaNetX MNXR105428, MNXR125299

1449. MAR01702
   25(R)DHCA-CoA [endoplasmic reticulum] + 2 ATP [endoplasmic reticulum] + 2 H2O [endoplasmic reticulum] -> 25(R)DHCA-CoA [peroxisome] + 2 ADP [endoplasmic reticulum] + 2 H+ [endoplasmic reticulum] + 2 Pi [endoplasmic reticulum]
   Evidence: PMID 12543708, 17034878
   MetaNetX MNXR105423 Closed in the default model.

1450. MAR01717
   chenodeoxycholoyl-CoA [cytosol] <-> chenodeoxycholoyl-CoA [peroxisome]
   Evidence: PMID 10884298, 6469982
   MetaNetX MNXR105425

1451. MAR01725
   chenodeoxycholoyl-CoA [cytosol] -> chenodeoxycholoyl-CoA [endoplasmic reticulum]
   Evidence: PMID 10884298, 6469982
   MetaNetX MNXR105425 Closed in the default model.

1452. MAR01744
   5beta-cholestan-3alpha,7alpha,12alpha,24(S)-tetrol [cytosol] -> 5beta-cholestan-3alpha,7alpha,12alpha,24(S)-tetrol [mitochondria]
   Evidence: PMID 12543708
   MetaNetX MNXR125307 Closed in the default model.

1453. MAR01745
   5beta-cholestan-3alpha,7alpha,24(S)-triol [cytosol] -> 5beta-cholestan-3alpha,7alpha,24(S)-triol [mitochondria]
   Evidence: PMID 12543708
   MetaNetX MNXR125302

1454. MAR01752
   tetraHCA [mitochondria] -> tetraHCA [cytosol]
   Evidence: PMID 12543708
   MetaNetX MNXR125303 Closed in the default model.

1455. MAR01753
   3,7,24THCA [mitochondria] -> 3,7,24THCA [cytosol]
   Evidence: PMID 12543708
   MetaNetX MNXR125308

1456. MAR01758
   25(R)TetraHCA-CoA [cytosol] -> 25(R)TetraHCA-CoA [peroxisome]
   Evidence: PMID 12543708
   MetaNetX MNXR125305 Closed in the default model.

1457. MAR01759
   3,7,24THCA-CoA [cytosol] -> 3,7,24THCA-CoA [peroxisome]
   Evidence: PMID 12543708
   MetaNetX MNXR125304

1458. MAR01764
   27-hydroxycholesterol [cytosol] -> 27-hydroxycholesterol [mitochondria] Closed in the default model.

1459. MAR01772
   5beta-cholestane-3alpha,7alpha,12alpha,26-tetrol [cytosol] -> 5beta-cholestane-3alpha,7alpha,12alpha,26-tetrol [mitochondria]
   Evidence: PMID 12543708
   MetaNetX MNXR125311 Closed in the default model.

1460. MAR01774
   5beta-cholestane-3alpha,7alpha,26-triol [cytosol] -> 5beta-cholestane-3alpha,7alpha,26-triol [mitochondria]
   Evidence: PMID 12543708
   MetaNetX MNXR105426, MNXR125310 Closed in the default model.

1461. MAR01854
   chenodiol [cytosol] -> chenodiol [endoplasmic reticulum]
   Evidence: PMID 15975683
   MetaNetX MNXR105415 Closed in the default model.

1462. MAR01857
   2 ATP [peroxisome] + 2 H2O [peroxisome] + taurocholate [peroxisome] -> 2 ADP [peroxisome] + 2 H+ [peroxisome] + 2 Pi [peroxisome] + taurocholate [extracellular]
   Evidence: PMID 12663868, 14716480, 15209530, 15297262, 1599411, 17416343, 9068608
   MetaNetX MNXR104744

1463. MAR01855
   Na+ [extracellular] + taurocholate [extracellular] -> Na+ [cytosol] + taurocholate [cytosol]
   Genes: SLC10A1
   Evidence: PMID 6469982 Closed in the default model.

1464. Bile Acid Intracellular Transport (MAR01731), EC 6.2.1.5
   taurocholate [extracellular] -> taurocholate [cytosol]
   MetaNetX MNXR104745 Closed in the default model.

1465. Bile Acid Transport by ABCa8 (MAR09906)
   ATP [cytosol] + H2O [cytosol] + taurocholate [extracellular] -> ADP [cytosol] + H+ [cytosol] + Pi [cytosol] + taurocholate [cytosol]
   Genes: ABCA8
   Rhea 65965, 65964 Closed in the default model.

1466. MAR01861
   2 ATP [peroxisome] + 2 H2O [peroxisome] + taurochenodeoxycholate [peroxisome] -> 2 ADP [peroxisome] + 2 H+ [peroxisome] + 2 Pi [peroxisome] + taurochenodeoxycholate [extracellular]
   Evidence: PMID 15297262, 17416343
   MetaNetX MNXR105431

1467. Bile Acid Intracellular Transport (MAR01733), EC 4.2.1.17
   taurochenodeoxycholate [extracellular] -> taurochenodeoxycholate [cytosol]
   MetaNetX MNXR104750 Closed in the default model.

1468. MAR04271, EC 1.6.1.1, 1.6.1.2
   NADH [mitochondria] + NADP+ [mitochondria] + H+ [inner mitochondria] -> H+ [mitochondria] + NAD+ [mitochondria] + NADPH [mitochondria]
   Genes: NNT
   Evidence: PMID 10216162, 12223207
   Rhea 47994, 47992; KEGG R00112; MetaNetX MNXR101898, MNXR104804 Closed in the default model.

1469. MAR00004
   1-acylglycerol-chylomicron pool [extracellular] -> 1-acylglycerol-chylomicron pool [cytosol] Closed in the default model.

1470. MAR00015
   NEFA blood pool in -> 0.0048 (10Z)-heptadecenoic acid + 0.0016 (11Z,14Z)-eicosadienoic acid + 0.0016 (11Z,14Z,17Z)-eicosatrienoic acid + 0.0001 (13Z)-eicosenoic acid + 0.0001 (13Z)-octadecenoic acid + 0.0001 (13Z,16Z)-docosadienoic acid + 0.0001 (4Z,7Z,10Z,13Z,16Z)-DPA + 0.0001 (6Z,9Z)-octadecadienoic acid + 0.0001 (6Z,9Z,12Z,15Z,18Z)-TPA + 0.0001 (6Z,9Z,12Z,15Z,18Z,21Z)-THA + 0.0001 (7Z)-octadecenoic acid + 0.0001 (7Z)-tetradecenoic acid + 0.0001 (9E)-tetradecenoic acid + 0.0001 (9Z,12Z,15Z,18Z)-TTA + 0.0001 (9Z,12Z,15Z,18Z,21Z)-TPA + 0.0001 10,13,16,19-docosatetraenoic acid + 0.0001 10,13,16-docosatriynoic acid + 0.0001 12,15,18,21-tetracosatetraenoic acid + 0.0001 13,16,19-docosatrienoic acid + 0.0001 7-palmitoleic acid + 0.0001 8,11-eicosadienoic acid + 0.0001 9-eicosenoic acid + 0.0001 9-heptadecylenic acid + 0.0017 adrenic acid + 0.0137 arachidonate + 0.0007 behenic acid + 0.0005 cerotic acid + 0.0001 cis-cetoleic acid + 0.0002 cis-erucic acid + 0.0001 cis-gondoic acid + 0.0001 cis-vaccenic acid + 0.0046 DHA + 0.0025 dihomo-gamma-linolenate + 0.0019 DPA + 0.0011 eicosanoate + 0.0001 elaidate + 0.002 EPA + 0.0048 gamma-linolenate + 0.0001 henicosanoic acid + 0.0034 lauric acid + 0.0012 lignocerate + 0.071 linoleate + 0.0005 linolenate + 0.0056 margaric acid + 0.0005 mead acid + 0.0283 myristic acid + 0.0003 nervonic acid + 0.0001 nonadecylic acid + 0.3746 oleate + 0.0001 omega-3-arachidonic acid + 0.2949 palmitate + 0.0686 palmitolate + 0.003 pentadecylic acid + 0.0001 physeteric acid + 0.1031 stearate + 0.0001 stearidonic acid + 0.0002 tricosanoic acid + 0.0001 tridecylic acid + 0.0001 ximenic acid  (extracellular) Closed in the default model.

1471. MAR00240
   (10Z)-heptadecenoic acid [extracellular] -> (10Z)-heptadecenoic acid [cytosol]
   Genes: SLC27A6 or FABP3 or SLC27A1 or CD36 or SLC27A3 or FABP2 or FABP1 or FABP7 or FABP5 or SLC27A4 or FABP6 or FABP4 or FABP12 or FABP9

1472. MAR00243
   (10Z)-heptadecenoic acid [cytosol] + ATP [cytosol] + H2O [cytosol] -> (10Z)-heptadecenoic acid [extracellular] + ADP [cytosol] + H+ [cytosol] + Pi [cytosol]
   Genes: ABCA1 Closed in the default model.

1473. MAR00428
   (11Z,14Z)-eicosadienoic acid [extracellular] -> (11Z,14Z)-eicosadienoic acid [cytosol]
   Genes: SLC27A6 or FABP3 or SLC27A1 or CD36 or SLC27A3 or FABP2 or FABP1 or FABP7 or FABP5 or SLC27A4 or FABP6 or FABP4 or FABP12 or FABP9

1474. MAR00431
   (11Z,14Z)-eicosadienoic acid [cytosol] + ATP [cytosol] + H2O [cytosol] -> (11Z,14Z)-eicosadienoic acid [extracellular] + ADP [cytosol] + H+ [cytosol] + Pi [cytosol]
   Genes: ABCA1 Closed in the default model.

1475. MAR00380
   (11Z,14Z,17Z)-eicosatrienoic acid [extracellular] -> (11Z,14Z,17Z)-eicosatrienoic acid [cytosol]
   Genes: SLC27A6 or FABP3 or SLC27A1 or CD36 or SLC27A3 or FABP2 or FABP1 or FABP7 or FABP5 or SLC27A4 or FABP6 or FABP4 or FABP12 or FABP9

1476. MAR00383
   (11Z,14Z,17Z)-eicosatrienoic acid [cytosol] + ATP [cytosol] + H2O [cytosol] -> (11Z,14Z,17Z)-eicosatrienoic acid [extracellular] + ADP [cytosol] + H+ [cytosol] + Pi [cytosol]
   Genes: ABCA1 Closed in the default model.

1477. MAR00288
   (13Z)-eicosenoic acid [extracellular] -> (13Z)-eicosenoic acid [cytosol]
   Genes: SLC27A6 or FABP3 or SLC27A1 or CD36 or SLC27A3 or FABP2 or FABP1 or FABP7 or FABP5 or SLC27A4 or FABP6 or FABP4 or FABP12 or FABP9

1478. MAR00291
   (13Z)-eicosenoic acid [cytosol] + ATP [cytosol] + H2O [cytosol] -> (13Z)-eicosenoic acid [extracellular] + ADP [cytosol] + H+ [cytosol] + Pi [cytosol]
   Genes: ABCA1 Closed in the default model.

1479. MAR00254
   (13Z)-octadecenoic acid [extracellular] -> (13Z)-octadecenoic acid [cytosol]
   Genes: SLC27A6 or FABP3 or SLC27A1 or CD36 or SLC27A3 or FABP2 or FABP1 or FABP7 or FABP5 or SLC27A4 or FABP6 or FABP4 or FABP12 or FABP9 Closed in the default model.

1480. MAR00257
   (13Z)-octadecenoic acid [cytosol] + ATP [cytosol] + H2O [cytosol] -> (13Z)-octadecenoic acid [extracellular] + ADP [cytosol] + H+ [cytosol] + Pi [cytosol]
   Genes: ABCA1 Closed in the default model.

1481. MAR00432
   (13Z,16Z)-docosadienoic acid [extracellular] -> (13Z,16Z)-docosadienoic acid [cytosol]
   Genes: SLC27A6 or FABP3 or SLC27A1 or CD36 or SLC27A3 or FABP2 or FABP1 or FABP7 or FABP5 or SLC27A4 or FABP6 or FABP4 or FABP12 or FABP9 Closed in the default model.

1482. MAR00435
   (13Z,16Z)-docosadienoic acid [cytosol] + ATP [cytosol] + H2O [cytosol] -> (13Z,16Z)-docosadienoic acid [extracellular] + ADP [cytosol] + H+ [cytosol] + Pi [cytosol]
   Genes: ABCA1 Closed in the default model.

1483. MAR00424
   (4Z,7Z,10Z,13Z,16Z)-DPA [extracellular] -> (4Z,7Z,10Z,13Z,16Z)-DPA [cytosol]
   Genes: SLC27A6 or FABP3 or SLC27A1 or CD36 or SLC27A3 or FABP2 or FABP1 or FABP7 or FABP5 or SLC27A4 or FABP6 or FABP4 or FABP12 or FABP9

1484. MAR00427
   (4Z,7Z,10Z,13Z,16Z)-DPA [cytosol] + ATP [cytosol] + H2O [cytosol] -> (4Z,7Z,10Z,13Z,16Z)-DPA [extracellular] + ADP [cytosol] + H+ [cytosol] + Pi [cytosol]
   Genes: ABCA1 Closed in the default model.

1485. MAR00274
   (6Z,9Z)-octadecadienoic acid [extracellular] -> (6Z,9Z)-octadecadienoic acid [cytosol]
   Genes: SLC27A6 or FABP3 or SLC27A1 or CD36 or SLC27A3 or FABP2 or FABP1 or FABP7 or FABP5 or SLC27A4 or FABP6 or FABP4 or FABP12 or FABP9 Closed in the default model.

1486. MAR00277
   (6Z,9Z)-octadecadienoic acid [cytosol] + ATP [cytosol] + H2O [cytosol] -> (6Z,9Z)-octadecadienoic acid [extracellular] + ADP [cytosol] + H+ [cytosol] + Pi [cytosol]
   Genes: ABCA1 Closed in the default model.

1487. MAR00420
   (6Z,9Z,12Z,15Z,18Z)-TPA [extracellular] -> (6Z,9Z,12Z,15Z,18Z)-TPA [cytosol]
   Genes: SLC27A6 or FABP3 or SLC27A1 or CD36 or SLC27A3 or FABP2 or FABP1 or FABP7 or FABP5 or SLC27A4 or FABP6 or FABP4 or FABP12 or FABP9

1488. MAR00423
   (6Z,9Z,12Z,15Z,18Z)-TPA [cytosol] + ATP [cytosol] + H2O [cytosol] -> (6Z,9Z,12Z,15Z,18Z)-TPA [extracellular] + ADP [cytosol] + H+ [cytosol] + Pi [cytosol]
   Genes: ABCA1 Closed in the default model.

1489. MAR00372
   (6Z,9Z,12Z,15Z,18Z,21Z)-THA [extracellular] -> (6Z,9Z,12Z,15Z,18Z,21Z)-THA [cytosol]
   Genes: SLC27A6 or FABP3 or SLC27A1 or CD36 or SLC27A3 or FABP2 or FABP1 or FABP7 or FABP5 or SLC27A4 or FABP6 or FABP4 or FABP12 or FABP9

1490. MAR00375
   (6Z,9Z,12Z,15Z,18Z,21Z)-THA [cytosol] + ATP [cytosol] + H2O [cytosol] -> (6Z,9Z,12Z,15Z,18Z,21Z)-THA [extracellular] + ADP [cytosol] + H+ [cytosol] + Pi [cytosol]
   Genes: ABCA1 Closed in the default model.

1491. MAR00270
   (7Z)-octadecenoic acid [extracellular] -> (7Z)-octadecenoic acid [cytosol]
   Genes: SLC27A6 or FABP3 or SLC27A1 or CD36 or SLC27A3 or FABP2 or FABP1 or FABP7 or FABP5 or SLC27A4 or FABP6 or FABP4 or FABP12 or FABP9 Closed in the default model.

1492. MAR00273
   (7Z)-octadecenoic acid [cytosol] + ATP [cytosol] + H2O [cytosol] -> (7Z)-octadecenoic acid [extracellular] + ADP [cytosol] + H+ [cytosol] + Pi [cytosol]
   Genes: ABCA1 Closed in the default model.

1493. MAR00203
   (7Z)-tetradecenoic acid [extracellular] -> (7Z)-tetradecenoic acid [cytosol]
   Genes: SLC27A6 or FABP3 or SLC27A1 or CD36 or SLC27A3 or FABP2 or FABP1 or FABP7 or FABP5 or SLC27A4 or FABP6 or FABP4 or FABP12 or FABP9 Closed in the default model.

1494. MAR00207
   (7Z)-tetradecenoic acid [cytosol] + ATP [cytosol] + H2O [cytosol] -> (7Z)-tetradecenoic acid [extracellular] + ADP [cytosol] + H+ [cytosol] + Pi [cytosol]
   Genes: ABCA1 Closed in the default model.

1495. MAR00199
   (9E)-tetradecenoic acid [extracellular] -> (9E)-tetradecenoic acid [cytosol]
   Genes: SLC27A6 or FABP3 or SLC27A1 or CD36 or SLC27A3 or FABP2 or FABP1 or FABP7 or FABP5 or SLC27A4 or FABP6 or FABP4 or FABP12 or FABP9 Closed in the default model.

1496. MAR00202
   (9E)-tetradecenoic acid [cytosol] + ATP [cytosol] + H2O [cytosol] -> (9E)-tetradecenoic acid [extracellular] + ADP [cytosol] + H+ [cytosol] + Pi [cytosol]
   Genes: ABCA1 Closed in the default model.

1497. MAR00416
   (9Z,12Z,15Z,18Z)-TTA [extracellular] -> (9Z,12Z,15Z,18Z)-TTA [cytosol]
   Genes: SLC27A6 or FABP3 or SLC27A1 or CD36 or SLC27A3 or FABP2 or FABP1 or FABP7 or FABP5 or SLC27A4 or FABP6 or FABP4 or FABP12 or FABP9

1498. MAR00419
   (9Z,12Z,15Z,18Z)-TTA [cytosol] + ATP [cytosol] + H2O [cytosol] -> (9Z,12Z,15Z,18Z)-TTA [extracellular] + ADP [cytosol] + H+ [cytosol] + Pi [cytosol]
   Genes: ABCA1 Closed in the default model.

1499. MAR00368
   (9Z,12Z,15Z,18Z,21Z)-TPA [extracellular] -> (9Z,12Z,15Z,18Z,21Z)-TPA [cytosol]
   Genes: SLC27A6 or FABP3 or SLC27A1 or CD36 or SLC27A3 or FABP2 or FABP1 or FABP7 or FABP5 or SLC27A4 or FABP6 or FABP4 or FABP12 or FABP9

1500. MAR00371
   (9Z,12Z,15Z,18Z,21Z)-TPA [cytosol] + ATP [cytosol] + H2O [cytosol] -> (9Z,12Z,15Z,18Z,21Z)-TPA [extracellular] + ADP [cytosol] + H+ [cytosol] + Pi [cytosol]
   Genes: ABCA1 Closed in the default model.

1501. MAR00388
   10,13,16,19-docosatetraenoic acid [extracellular] -> 10,13,16,19-docosatetraenoic acid [cytosol]
   Genes: SLC27A6 or FABP3 or SLC27A1 or CD36 or SLC27A3 or FABP2 or FABP1 or FABP7 or FABP5 or SLC27A4 or FABP6 or FABP4 or FABP12 or FABP9

1502. MAR00391
   10,13,16,19-docosatetraenoic acid [cytosol] + ATP [cytosol] + H2O [cytosol] -> 10,13,16,19-docosatetraenoic acid [extracellular] + ADP [cytosol] + H+ [cytosol] + Pi [cytosol]
   Genes: ABCA1 Closed in the default model.

1503. MAR00436
   10,13,16-docosatriynoic acid [extracellular] -> 10,13,16-docosatriynoic acid [cytosol]
   Genes: SLC27A6 or FABP3 or SLC27A1 or CD36 or SLC27A3 or FABP2 or FABP1 or FABP7 or FABP5 or SLC27A4 or FABP6 or FABP4 or FABP12 or FABP9 Closed in the default model.

1504. MAR00439
   10,13,16-docosatriynoic acid [cytosol] + ATP [cytosol] + H2O [cytosol] -> 10,13,16-docosatriynoic acid [extracellular] + ADP [cytosol] + H+ [cytosol] + Pi [cytosol]
   Genes: ABCA1 Closed in the default model.

1505. MAR00392
   12,15,18,21-tetracosatetraenoic acid [extracellular] -> 12,15,18,21-tetracosatetraenoic acid [cytosol]
   Genes: SLC27A6 or FABP3 or SLC27A1 or CD36 or SLC27A3 or FABP2 or FABP1 or FABP7 or FABP5 or SLC27A4 or FABP6 or FABP4 or FABP12 or FABP9 Closed in the default model.

1506. MAR00395
   12,15,18,21-tetracosatetraenoic acid [cytosol] + ATP [cytosol] + H2O [cytosol] -> 12,15,18,21-tetracosatetraenoic acid [extracellular] + ADP [cytosol] + H+ [cytosol] + Pi [cytosol]
   Genes: ABCA1 Closed in the default model.

1507. MAR00384
   13,16,19-docosatrienoic acid [extracellular] -> 13,16,19-docosatrienoic acid [cytosol]
   Genes: SLC27A6 or FABP3 or SLC27A1 or CD36 or SLC27A3 or FABP2 or FABP1 or FABP7 or FABP5 or SLC27A4 or FABP6 or FABP4 or FABP12 or FABP9 Closed in the default model.

1508. MAR00387
   13,16,19-docosatrienoic acid [cytosol] + ATP [cytosol] + H2O [cytosol] -> 13,16,19-docosatrienoic acid [extracellular] + ADP [cytosol] + H+ [cytosol] + Pi [cytosol]
   Genes: ABCA1

1509. MAR00232
   7-palmitoleic acid [extracellular] -> 7-palmitoleic acid [cytosol]
   Genes: SLC27A6 or FABP3 or SLC27A1 or CD36 or SLC27A3 or FABP2 or FABP1 or FABP7 or FABP5 or SLC27A4 or FABP6 or FABP4 or FABP12 or FABP9 Closed in the default model.

1510. MAR00235
   7-palmitoleic acid [cytosol] + ATP [cytosol] + H2O [cytosol] -> 7-palmitoleic acid [extracellular] + ADP [cytosol] + H+ [cytosol] + Pi [cytosol]
   Genes: ABCA1 Closed in the default model.

1511. MAR00300
   8,11-eicosadienoic acid [extracellular] -> 8,11-eicosadienoic acid [cytosol]
   Genes: SLC27A6 or FABP3 or SLC27A1 or CD36 or SLC27A3 or FABP2 or FABP1 or FABP7 or FABP5 or SLC27A4 or FABP6 or FABP4 or FABP12 or FABP9 Closed in the default model.

1512. MAR00303
   8,11-eicosadienoic acid [cytosol] + ATP [cytosol] + H2O [cytosol] -> 8,11-eicosadienoic acid [extracellular] + ADP [cytosol] + H+ [cytosol] + Pi [cytosol]
   Genes: ABCA1 Closed in the default model.

1513. MAR00296
   9-eicosenoic acid [extracellular] -> 9-eicosenoic acid [cytosol]
   Genes: SLC27A6 or FABP3 or SLC27A1 or CD36 or SLC27A3 or FABP2 or FABP1 or FABP7 or FABP5 or SLC27A4 or FABP6 or FABP4 or FABP12 or FABP9

1514. MAR00299
   9-eicosenoic acid [cytosol] + ATP [cytosol] + H2O [cytosol] -> 9-eicosenoic acid [extracellular] + ADP [cytosol] + H+ [cytosol] + Pi [cytosol]
   Genes: ABCA1 Closed in the default model.

1515. MAR00244
   9-heptadecylenic acid [extracellular] -> 9-heptadecylenic acid [cytosol]
   Genes: SLC27A6 or FABP3 or SLC27A1 or CD36 or SLC27A3 or FABP2 or FABP1 or FABP7 or FABP5 or SLC27A4 or FABP6 or FABP4 or FABP12 or FABP9

1516. MAR00247
   9-heptadecylenic acid [cytosol] + ATP [cytosol] + H2O [cytosol] -> 9-heptadecylenic acid [extracellular] + ADP [cytosol] + H+ [cytosol] + Pi [cytosol]
   Genes: ABCA1 Closed in the default model.

1517. MAR00412
   adrenic acid [extracellular] -> adrenic acid [cytosol]
   Genes: SLC27A6 or FABP3 or SLC27A1 or CD36 or SLC27A3 or FABP2 or FABP1 or FABP7 or FABP5 or SLC27A4 or FABP6 or FABP4 or FABP12 or FABP9

1518. MAR00415
   adrenic acid [cytosol] + ATP [cytosol] + H2O [cytosol] -> ADP [cytosol] + adrenic acid [extracellular] + H+ [cytosol] + Pi [cytosol]
   Genes: ABCA1 Closed in the default model.

1519. MAR08944, EC 6.2.1.-
   adrenic acid [extracellular] + Na+ [extracellular] -> adrenic acid [cytosol] + Na+ [cytosol]
   Genes: SLC27A6 or SLC27A1 or SLC27A3 or SLC27A4
   MetaNetX MNXR99457 Closed in the default model.

1520. MAR00312
   behenic acid [extracellular] -> behenic acid [cytosol]
   Genes: SLC27A6 or FABP3 or SLC27A1 or CD36 or SLC27A3 or FABP2 or FABP1 or FABP7 or FABP5 or SLC27A4 or FABP6 or FABP4 or FABP12 or FABP9

1521. MAR00317
   ATP [cytosol] + behenic acid [cytosol] + H2O [cytosol] -> ADP [cytosol] + behenic acid [extracellular] + H+ [cytosol] + Pi [cytosol]
   Genes: ABCA1 Closed in the default model.

1522. MAR00340
   cerotic acid [extracellular] -> cerotic acid [cytosol]
   Genes: SLC27A6 or FABP3 or SLC27A1 or CD36 or SLC27A3 or FABP2 or FABP1 or FABP7 or FABP5 or SLC27A4 or FABP6 or FABP4 or FABP12 or FABP9

1523. MAR00343
   ATP [cytosol] + cerotic acid [cytosol] + H2O [cytosol] -> ADP [cytosol] + cerotic acid [extracellular] + H+ [cytosol] + Pi [cytosol]
   Genes: ABCA1 Closed in the default model.

1524. MAR00322
   cis-cetoleic acid [extracellular] -> cis-cetoleic acid [cytosol]
   Genes: SLC27A6 or FABP3 or SLC27A1 or CD36 or SLC27A3 or FABP2 or FABP1 or FABP7 or FABP5 or SLC27A4 or FABP6 or FABP4 or FABP12 or FABP9 Closed in the default model.

1525. MAR00325
   ATP [cytosol] + cis-cetoleic acid [cytosol] + H2O [cytosol] -> ADP [cytosol] + cis-cetoleic acid [extracellular] + H+ [cytosol] + Pi [cytosol]
   Genes: ABCA1

1526. MAR00318
   cis-erucic acid [extracellular] -> cis-erucic acid [cytosol]
   Genes: SLC27A6 or FABP3 or SLC27A1 or CD36 or SLC27A3 or FABP2 or FABP1 or FABP7 or FABP5 or SLC27A4 or FABP6 or FABP4 or FABP12 or FABP9

1527. MAR00321
   ATP [cytosol] + cis-erucic acid [cytosol] + H2O [cytosol] -> ADP [cytosol] + cis-erucic acid [extracellular] + H+ [cytosol] + Pi [cytosol]
   Genes: ABCA1 Closed in the default model.

1528. MAR00292
   cis-gondoic acid [extracellular] -> cis-gondoic acid [cytosol]
   Genes: SLC27A6 or FABP3 or SLC27A1 or CD36 or SLC27A3 or FABP2 or FABP1 or FABP7 or FABP5 or SLC27A4 or FABP6 or FABP4 or FABP12 or FABP9

1529. MAR00295
   ATP [cytosol] + cis-gondoic acid [cytosol] + H2O [cytosol] -> ADP [cytosol] + cis-gondoic acid [extracellular] + H+ [cytosol] + Pi [cytosol]
   Genes: ABCA1 Closed in the default model.

1530. Transport of 11-Cis-Eicosenoate, Active (MAR11577)
   ATP [cytosol] + cis-gondoic acid [extracellular] + H2O [cytosol] -> ADP [cytosol] + cis-gondoic acid [cytosol] + H+ [cytosol] + Pi [cytosol]
   Genes: SLC27A5 or SLC27A6 or SLC27A1 or SLC27A2 or SLC27A3 or SLC27A4
   Evidence: PMID 16868315, 17901542, 16357361, 17495600 Closed in the default model.

1531. MAR00258
   cis-vaccenic acid [extracellular] -> cis-vaccenic acid [cytosol]
   Genes: SLC27A6 or FABP3 or SLC27A1 or CD36 or SLC27A3 or FABP2 or FABP1 or FABP7 or FABP5 or SLC27A4 or FABP6 or FABP4 or FABP12 or FABP9

1532. MAR00261
   ATP [cytosol] + cis-vaccenic acid [cytosol] + H2O [cytosol] -> ADP [cytosol] + cis-vaccenic acid [extracellular] + H+ [cytosol] + Pi [cytosol]
   Genes: ABCA1 Closed in the default model.

1533. MAR00376
   DHA [extracellular] -> DHA [cytosol]
   Genes: SLC27A6 or FABP3 or SLC27A1 or CD36 or SLC27A3 or FABP2 or FABP1 or FABP7 or FABP5 or SLC27A4 or FABP6 or FABP4 or FABP12 or FABP9

1534. MAR00379
   ATP [cytosol] + DHA [cytosol] + H2O [cytosol] -> ADP [cytosol] + DHA [extracellular] + H+ [cytosol] + Pi [cytosol]
   Genes: ABCA1 Closed in the default model.

1535. MAR08945, EC 6.2.1.-
   DHA [extracellular] + Na+ [extracellular] -> DHA [cytosol] + Na+ [cytosol]
   Genes: SLC27A6 or SLC27A1 or SLC27A3 or SLC27A4
   MetaNetX MNXR99458 Closed in the default model.